SRR9205748.asm1 (Gibbons-Lab/2021_microbiome_course_data): Transport, solvent extrusion
Organism: an organism or community that the file does not name
16 reactions and 6 genes.
The model file names no subsystems; reactions are grouped by the subsystem or pathway that their identifiers have in BiGG, VMH, KEGG or MetaCyc, so a group may be only a fragment of its pathway.

1. Ampicilin  transport out via proton antiport TtgABC system  cytoplasmexternal (APCt5)
   Ampicillin [cytosol] + H+ [periplasm] => Ampicillin [extracellular space] + H+ [cytosol]
   Genes: k141_44_8 or (k141_102_11 and k141_18_26 and k141_69_29)

2. Ampicilin  transport out via proton antiport TtgABC system  periplasmexternal (APCt6)
   Ampicillin [periplasm] + H+ [periplasm] => Ampicillin [extracellular space] + H+ [cytosol]
   Genes: k141_44_8 or (k141_102_11 and k141_18_26 and k141_69_29)

3. Chloramphenicol extrusion (CMt2ex)
   Chloramphenicol [cytosol] + H+ [periplasm] => Chloramphenicol [extracellular space] + H+ [cytosol]
   Genes: k141_44_8 or (k141_102_11 and k141_18_26 and k141_69_29)

4. Chloramphenicol extrusion via ABC system (CMtexabc)
   ATP [cytosol] + Chloramphenicol [cytosol] + H2O [cytosol] => ADP [cytosol] + Chloramphenicol [extracellular space] + H+ [cytosol] + Phosphate [cytosol]
   Genes: k141_57_158

5. Formaldehyde extrusion pump (FALDep)
   Formaldehyde [cytosol] + H+ [periplasm] => Formaldehyde [extracellular space] + H+ [cytosol]
   Genes: k141_102_11 and k141_18_26 and k141_69_29

6. Formaldehyde extrusion  pp (FALDtpp2)
   Formaldehyde [cytosol] + H+ [periplasm] => Formaldehyde [periplasm] + H+ [cytosol]
   Genes: k141_53_168

7. Indole transport out via proton antiport  cytosolexternal (INDOLEt5)
   H+ [periplasm] + Indole [cytosol] => H+ [cytosol] + Indole [extracellular space]
   Genes: k141_44_8 or (k141_102_11 and k141_18_26 and k141_69_29)

8. Indole transport out via proton antiport  periplasmexternal (INDOLEt6)
   H+ [periplasm] + Indole [periplasm] => H+ [cytosol] + Indole [extracellular space]
   Genes: k141_44_8 or (k141_102_11 and k141_18_26 and k141_69_29)

9. M xylene  transport out via proton antiport  cytosolexternal (MXYLt5)
   H+ [periplasm] + M-Xylene [cytosol] => H+ [cytosol] + M-Xylene [extracellular space]
   Genes: k141_44_8 or (k141_102_11 and k141_18_26 and k141_69_29)

10. M xylene transport out via proton antiport  periplasmexternal (MXYLt6)
   H+ [periplasm] + M-Xylene [periplasm] => H+ [cytosol] + M-Xylene [extracellular space]
   Genes: k141_44_8 or (k141_102_11 and k141_18_26 and k141_69_29)

11. Phenylethanol extrusiont via ABC system (PEALtabc)
   ATP [cytosol] + H2O [cytosol] + Phenylethyl alcohol [cytosol] => ADP [cytosol] + H+ [cytosol] + Phenylethyl alcohol [extracellular space] + Phosphate [cytosol]
   Genes: k141_57_158

12. P xylene  transport out via proton antiport  cytosolexternal (PXYLt5)
   H+ [periplasm] + P-methyltoluene [cytosol] => H+ [cytosol] + P-methyltoluene [extracellular space]
   Genes: k141_44_8 or (k141_102_11 and k141_18_26 and k141_69_29)

13. P xylene transport out via proton antiport  periplasmexternal (PXYLt6)
   H+ [periplasm] + P-methyltoluene [periplasm] => H+ [cytosol] + P-methyltoluene [extracellular space]
   Genes: k141_44_8 or (k141_102_11 and k141_18_26 and k141_69_29)

14. Toluene  transport out via proton antiport  cytosolexternal (TOLt5)
   H+ [periplasm] + Toluene [cytosol] => H+ [cytosol] + Toluene [extracellular space]
   Genes: k141_44_8 or (k141_102_11 and k141_18_26 and k141_69_29)

15. Toluene transport out via proton antiport  periplasmexternal (TOLt6)
   H+ [periplasm] + Toluene [periplasm] => H+ [cytosol] + Toluene [extracellular space]
   Genes: k141_44_8 or (k141_102_11 and k141_18_26 and k141_69_29)

16. Tetracycline transport via TtgABC  system (TTRCYCt5)
   H+ [periplasm] + Tetracycline [cytosol] => H+ [cytosol] + Tetracycline [extracellular space]
   Genes: k141_44_8 or (k141_102_11 and k141_18_26 and k141_69_29)

Genes: k141_44_8, k141_102_11, k141_18_26, k141_69_29, k141_57_158, k141_53_168